A KEGG organism pathway
Organism: Burkholderia mallei NCTC 10229 (Prokaryotes > Bacteria > Betaproteobacteria > Burkholderia) (part 3 of 3)
The steps and any description are KEGG's general ones. This genome's genes are matched to them by orthology.

Further reactions:
* alpha-D-Glucose <=> alpha-D-Glucose 6-phosphate. ATP + alpha-D-Glucose <=> ADP + alpha-D-Glucose 6-phosphate (R01786, EC 2.7.1.2). Catalysed by glucokinase: BMA10229_A2612.
* D-Glucose 1-phosphate <=> alpha-D-Glucose 6-phosphate (R00959, EC 5.4.2.2). Catalysed by phosphomannomutase / phosphoglucomutase: BMA10229_A2550.
* Butanoyl-CoA <=> Crotonoyl-CoA. Butanoyl-CoA + NAD+ <=> Crotonoyl-CoA + NADH + H+ (R01171, EC 1.3.1.44). Catalysed by enoyl-[acyl-carrier protein] reductase / trans-2-enoyl-CoA reductase (NAD+): BMA10229_A0467.
* myo-Inositol <=> 2,4,6/3,5-Pentahydroxycyclohexanone. myo-Inositol + NAD+ <=> 2,4,6/3,5-Pentahydroxycyclohexanone + NADH + H+ (R01183, EC 1.1.1.18). Catalysed by myo-inositol 2-dehydrogenase / D-chiro-inositol 1-dehydrogenase: BMA10229_A0430, BMA10229_A0431.
* 2,4,6/3,5-Pentahydroxycyclohexanone <=> 3D-3,5/4-Trihydroxycyclohexane-1,2-dione. 2,4,6/3,5-Pentahydroxycyclohexanone <=> 3D-3,5/4-Trihydroxycyclohexane-1,2-dione + H2O (R02782, EC 4.2.1.44). Catalysed by inosose dehydratase: BMA10229_A0438.
* 3D-3,5/4-Trihydroxycyclohexane-1,2-dione <=> 5-Deoxy-D-glucuronate. 3D-3,5/4-Trihydroxycyclohexane-1,2-dione + H2O <=> 5-Deoxy-D-glucuronate (R08603, EC 3.7.1.22). Catalysed by 3D-(3,5/4)-trihydroxycyclohexane-1,2-dione acylhydrolase (decyclizing): BMA10229_A0437.
* 5-Deoxy-D-glucuronate <=> 2-Deoxy-5-keto-D-gluconic acid (R08503, EC 5.3.1.30). Catalysed by 5-deoxy-glucuronate isomerase: BMA10229_A0439.
* 2-Deoxy-5-keto-D-gluconic acid <=> 2-Deoxy-5-keto-D-gluconic acid 6-phosphate. 2-Deoxy-5-keto-D-gluconic acid + ATP <=> 2-Deoxy-5-keto-D-gluconic acid 6-phosphate + ADP (R05661, EC 2.7.1.92). Catalysed by 5-dehydro-2-deoxygluconokinase: BMA10229_A0436.
* Benzoyl phosphate <=> Benzoate. Benzoyl phosphate + H2O <=> Benzoate + Orthophosphate (R01421, EC 3.6.1.7). Catalysed by acylphosphatase: BMA10229_1260.
* Cholesterol <=> Cholest-4-en-3-one. Cholesterol + Oxygen <=> Cholest-4-en-3-one + Hydrogen peroxide (R01459, EC 1.1.3.6). Catalysed by cholesterol oxidase: BMA10229_1331.
* Pyridoxamine <=> Pyridoxal. Pyridoxamine + H2O + Oxygen <=> Pyridoxal + Ammonia + Hydrogen peroxide (R01710, EC 1.4.3.5). Catalysed by pyridoxamine 5'-phosphate oxidase: pdxH (BMA10229_A2494).
* Pyridoxine <=> Pyridoxal. Pyridoxine + Oxygen <=> Pyridoxal + Hydrogen peroxide (R01711, EC 1.4.3.5). Catalysed by pyridoxamine 5'-phosphate oxidase: pdxH.
* L-Homoserine <=> O-Phospho-L-homoserine. ATP + L-Homoserine <=> ADP + O-Phospho-L-homoserine (R01771, EC 2.7.1.39). Catalysed by homoserine kinase type II: thrB (BMA10229_1681).
* O-Phospho-L-homoserine <=> L-Threonine. O-Phospho-L-homoserine + H2O <=> L-Threonine + Orthophosphate (R01466, EC 4.2.3.1). Catalysed by threonine synthase: thrC (BMA10229_A0023).
* L-Threonine <=> Glycine. L-Threonine <=> Glycine + Acetaldehyde (R00751, EC 4.1.2.48). Catalysed by threonine aldolase: ltaE (BMA10229_1124).
* L-Homoserine <=> L-Aspartate 4-semialdehyde. L-Homoserine + NAD+ <=> L-Aspartate 4-semialdehyde + NADH + H+ (R01773, EC 1.1.1.3). Catalysed by homoserine dehydrogenase: hom (BMA10229_A0022).
* L-Homoserine <=> L-Aspartate 4-semialdehyde. L-Homoserine + NADP+ <=> L-Aspartate 4-semialdehyde + NADPH + H+ (R01775, EC 1.1.1.3). Catalysed by homoserine dehydrogenase: hom.
* L-Homoserine <=> O-Succinyl-L-homoserine. Succinyl-CoA + L-Homoserine <=> CoA + O-Succinyl-L-homoserine (R01777, EC 2.3.1.46). Catalysed by homoserine O-acetyltransferase/O-succinyltransferase: metX (BMA10229_A2182).
* Androsta-1,4-diene-3,17-dione <=> 9alpha-Hydroxyandrosta-1,4-diene-3,17-dione. Androsta-1,4-diene-3,17-dione + 2 Reduced ferredoxin + 2 H+ + Oxygen <=> 9alpha-Hydroxyandrosta-1,4-diene-3,17-dione + 2 Oxidized ferredoxin + H2O (R09860, EC 1.14.15.30). Catalysed by 3-ketosteroid 9alpha-monooxygenase subunit A: BMA10229_0463.
* 2,4-Diketo-3-deoxy-L-fuconate <=> (S)-Lactate. 2,4-Diketo-3-deoxy-L-fuconate + H2O <=> (S)-Lactate + Pyruvate (R10691, EC 3.7.1.26). Catalysed by 2,4-didehydro-3-deoxy-L-rhamnonate hydrolase: BMA10229_0822.
* D-Mannonate <=> D-Fructuronate. D-Mannonate + NAD+ <=> D-Fructuronate + NADH + H+ (R02454, EC 1.1.1.57). Catalysed by fructuronate reductase: BMA10229_0692.
* (4R,7R)-4-Isopropenyl-7-methyl-2-oxo-oxepanone <=> (3R)-6-Hydroxy-3-isopropenyl-heptanoate. (4R,7R)-4-Isopropenyl-7-methyl-2-oxo-oxepanone + H2O <=> (3R)-6-Hydroxy-3-isopropenyl-heptanoate (R06390, EC 3.1.1.83). Catalysed by epsilon-lactone hydrolase: BMA10229_A2303.
* epsilon-Caprolactone <=> 6-Hydroxyhexanoic acid. epsilon-Caprolactone + H2O <=> 6-Hydroxyhexanoic acid (R03751, EC 3.1.1.17, 3.1.1.83). Catalysed by gluconolactonase: BMA10229_1470, BMA10229_1473; epsilon-lactone hydrolase: BMA10229_A2303.
* N-Succinyl-LL-2,6-diaminoheptanedioate <=> LL-2,6-Diaminoheptanedioate. N-Succinyl-LL-2,6-diaminoheptanedioate + H2O <=> Succinate + LL-2,6-Diaminoheptanedioate (R02734, EC 3.5.1.18). Catalysed by succinyl-diaminopimelate desuccinylase: dapE (BMA10229_A3241).
* LL-2,6-Diaminoheptanedioate <=> meso-2,6-Diaminoheptanedioate (R02735, EC 5.1.1.7). Catalysed by diaminopimelate epimerase: dapF (BMA10229_A2167).
* meso-2,6-Diaminoheptanedioate <=> L-Lysine. meso-2,6-Diaminoheptanedioate <=> L-Lysine + CO2 (R00451, EC 4.1.1.20). Catalysed by diaminopimelate decarboxylase: BMA10229_2156, BMA10229_A1459, lysA (BMA10229_A1897).
* 4-Hydroxy-3-methoxy-benzaldehyde <=> Vanillate. 4-Hydroxy-3-methoxy-benzaldehyde + NAD+ + H2O <=> Vanillate + NADH + H+ (R05699, EC 1.2.1.67). Catalysed by vanillin dehydrogenase: BMA10229_0836.
* L-Fuculose 1-phosphate <=> (S)-Lactaldehyde + Glycerone phosphate. L-Fuculose 1-phosphate <=> Glycerone phosphate + (S)-Lactaldehyde (R02262, EC 4.1.2.17). Catalysed by L-fuculose-phosphate aldolase: BMA10229_A0868.
* 2-Carboxy-2,5-dihydro-5-oxofuran-2-acetate <=> 3-Carboxy-cis,cis-muconate (R03307, EC 5.5.1.2). Catalysed by 3-carboxy-cis,cis-muconate cycloisomerase: pcaB (BMA10229_1484).
* 2-Carboxy-2,5-dihydro-5-oxofuran-2-acetate <=> 2-Oxo-2,3-dihydrofuran-5-acetate. 2-Carboxy-2,5-dihydro-5-oxofuran-2-acetate <=> 2-Oxo-2,3-dihydrofuran-5-acetate + CO2 (R03470, EC 4.1.1.44). Catalysed by 4-carboxymuconolactone decarboxylase: pcaC (BMA10229_0538), BMA10229_1400, pcaC (BMA10229_1486), BMA10229_A0034.
* D-Allose 6-phosphate <=> D-Allulose 6-phosphate (R09030, EC 5.3.1.6). Catalysed by ribose 5-phosphate isomerase B: rpiB.
* 7-Methyl-3-oxo-6-octenoyl-CoA <=> 5-Methylhex-4-enoyl-CoA + Acetyl-CoA. 7-Methyl-3-oxo-6-octenoyl-CoA + CoA <=> 5-Methylhex-4-enoyl-CoA + Acetyl-CoA (R08091, EC 2.3.1.16). Catalysed by acetyl-CoA acyltransferase: BMA10229_A2332.
* (2E)-5-Methylhexa-2,4-dienoyl-CoA <=> 3-Hydroxy-5-methylhex-4-enoyl-CoA. (2E)-5-Methylhexa-2,4-dienoyl-CoA + H2O <=> 3-Hydroxy-5-methylhex-4-enoyl-CoA (R08093, EC 4.2.1.17). Catalysed by enoyl-CoA hydratase: BMA10229_0930; 3-hydroxyacyl-CoA dehydrogenase / enoyl-CoA hydratase / 3-hydroxybutyryl-CoA epimerase: BMA10229_A1822.
* 3-Hydroxy-5-methylhex-4-enoyl-CoA <=> 5-Methyl-3-oxo-4-hexenoyl-CoA. 3-Hydroxy-5-methylhex-4-enoyl-CoA + NAD+ <=> 5-Methyl-3-oxo-4-hexenoyl-CoA + NADH + H+ (R08094, EC 1.1.1.35). Catalysed by 3-hydroxyacyl-CoA dehydrogenase / enoyl-CoA hydratase / 3-hydroxybutyryl-CoA epimerase: BMA10229_A1822.
* 5-Methyl-3-oxo-4-hexenoyl-CoA <=> 3-Methylcrotonyl-CoA. 5-Methyl-3-oxo-4-hexenoyl-CoA + CoA <=> 3-Methylcrotonyl-CoA + Acetyl-CoA (R08095, EC 2.3.1.16). Catalysed by acetyl-CoA acyltransferase: BMA10229_A2332.
* 4-Hydroxyphenylglyoxylate <=> 4-Hydroxybenzaldehyde. 4-Hydroxyphenylglyoxylate <=> 4-Hydroxybenzaldehyde + CO2 (R02672, EC 4.1.1.7). Catalysed by benzoylformate decarboxylase: mdlC (BMA10229_A2480).
* 2-Aminoethylphosphonate <=> Phosphonoacetaldehyde. 2-Aminoethylphosphonate + Pyruvate <=> Phosphonoacetaldehyde + L-Alanine (R04152, EC 2.6.1.37). Catalysed by 2-aminoethylphosphonate-pyruvate transaminase: phnW (BMA10229_1053), BMA10229_2208.
* O-Phospho-L-serine <=> 3-Phosphonooxypyruvate. O-Phospho-L-serine + 2-Oxoglutarate <=> 3-Phosphonooxypyruvate + L-Glutamate (R04173, EC 2.6.1.52). Catalysed by phosphoserine aminotransferase: serC-1 (BMA10229_A0951), serC-2 (BMA10229_A3187).
* 2,3,4,5-Tetrahydrodipicolinate <=> (2S,4S)-4-Hydroxy-2,3,4,5-tetrahydrodipicolinate. 2,3,4,5-Tetrahydrodipicolinate + NAD+ + H2O <=> (2S,4S)-4-Hydroxy-2,3,4,5-tetrahydrodipicolinate + NADH + H+ (R04198, EC 1.17.1.8). Catalysed by 4-hydroxy-tetrahydrodipicolinate reductase: dapB (BMA10229_A1232).
* 2,3,4,5-Tetrahydrodipicolinate <=> (2S,4S)-4-Hydroxy-2,3,4,5-tetrahydrodipicolinate. 2,3,4,5-Tetrahydrodipicolinate + NADP+ + H2O <=> (2S,4S)-4-Hydroxy-2,3,4,5-tetrahydrodipicolinate + NADPH + H+ (R04199, EC 1.17.1.8). Catalysed by 4-hydroxy-tetrahydrodipicolinate reductase: dapB.
* 3-Chloro-cis,cis-muconate <=> Protoanemonin. 3-Chloro-cis,cis-muconate <=> Protoanemonin + Hydrochloric acid + CO2 (R05390, EC 5.5.1.1). Catalysed by muconate cycloisomerase: catB.
* Protoanemonin <=> cis-Acetylacrylate. Protoanemonin + H2O <=> cis-Acetylacrylate (R05510, EC 3.1.1.45). Catalysed by carboxymethylenebutenolidase: BMA10229_1699, BMA10229_A1705.
* 2,3,4,5-Tetrahydrodipicolinate <=> N-Succinyl-2-L-amino-6-oxoheptanedioate. Succinyl-CoA + 2,3,4,5-Tetrahydrodipicolinate + H2O <=> CoA + N-Succinyl-2-L-amino-6-oxoheptanedioate (R04365, EC 2.3.1.117). Catalysed by 2,3,4,5-tetrahydropyridine-2,6-dicarboxylate N-succinyltransferase: dapD (BMA10229_A3243).
* N-Succinyl-LL-2,6-diaminoheptanedioate <=> N-Succinyl-2-L-amino-6-oxoheptanedioate. N-Succinyl-LL-2,6-diaminoheptanedioate + 2-Oxoglutarate <=> N-Succinyl-2-L-amino-6-oxoheptanedioate + L-Glutamate (R04475, EC 2.6.1.17). Catalysed by acetylornithine/N-succinyldiaminopimelate aminotransferase: argD (BMA10229_A0879); N-succinyldiaminopimelate aminotransferase: BMA10229_A3244.
* cis-4-Carboxymethylenebut-2-en-4-olide <=> 2-Maleylacetate. cis-4-Carboxymethylenebut-2-en-4-olide + H2O <=> 2-Maleylacetate (R03893, EC 3.1.1.45). Catalysed by carboxymethylenebutenolidase: BMA10229_1699, BMA10229_A1705.
* Chloroacetaldehyde <=> Chloroacetic acid. Chloroacetaldehyde + NAD+ + H2O <=> Chloroacetic acid + NADH + H+ (R05286, EC 1.2.1.3). Catalysed by aldehyde dehydrogenase (NAD+): aldA, BMA10229_A3006.
* Chloroacetic acid <=> Glycolate. Chloroacetic acid + H2O <=> Glycolate + Hydrochloric acid (R05287, EC 3.8.1.2). Catalysed by 2-haloacid dehalogenase: BMA10229_0965, dehII-1 (BMA10229_1600), dehII-2 (BMA10229_A3221).
* 4-Methylmuconolactone <=> 3-Methyl-cis,cis-hexadienedioate (R05300, EC 5.5.1.1). Catalysed by muconate cycloisomerase: catB.
* trans-3-Chloro-2-propene-1-ol <=> trans-3-Chloroallyl aldehyde. trans-3-Chloro-2-propene-1-ol + NAD+ <=> trans-3-Chloroallyl aldehyde + NADH + H+ (R05233, EC 1.1.1.1). Catalysed by S-(hydroxymethyl)glutathione dehydrogenase / alcohol dehydrogenase: BMA10229_A2456.
* trans-3-Chloroallyl aldehyde <=> trans-3-Chloroacrylic acid. trans-3-Chloroallyl aldehyde + H2O <=> trans-3-Chloroacrylic acid + 2 H+ (R05237, EC 1.2.1.3). Catalysed by aldehyde dehydrogenase (NAD+): aldA, BMA10229_A3006.
* cis-3-Chloro-2-propene-1-ol <=> cis-3-Chloroallyl aldehyde. cis-3-Chloro-2-propene-1-ol + NAD+ <=> cis-3-Chloroallyl aldehyde + NADH + H+ (R05234, EC 1.1.1.1). Catalysed by S-(hydroxymethyl)glutathione dehydrogenase / alcohol dehydrogenase: BMA10229_A2456.
* cis-3-Chloroallyl aldehyde <=> cis-3-Chloroacrylic acid. cis-3-Chloroallyl aldehyde + H2O <=> cis-3-Chloroacrylic acid + 2 H+ (R05238, EC 1.2.1.3). Catalysed by aldehyde dehydrogenase (NAD+): aldA, BMA10229_A3006.
* Phenylacetaldehyde <=> Phenylacetic acid. Phenylacetaldehyde + NAD+ + H2O <=> Phenylacetic acid + NADH + H+ (R02536, EC 1.2.1.39). Catalysed by phenylacetaldehyde dehydrogenase: BMA10229_0628, BMA10229_A1837.
* Benzoylacetyl-CoA <=> Benzoyl-CoA. Benzoylacetyl-CoA + CoA <=> Benzoyl-CoA + Acetyl-CoA (R05506, EC 2.3.1.16). Catalysed by acetyl-CoA acyltransferase: BMA10229_A2332.
* 3-(3-Hydroxyphenyl)propanoic acid <=> 3-(2,3-Dihydroxyphenyl)propanoate. 3-(3-Hydroxyphenyl)propanoic acid + Oxygen + NADH + H+ <=> 3-(2,3-Dihydroxyphenyl)propanoate + H2O + NAD+ (R06786, EC 1.14.13.127). Catalysed by 3-(3-hydroxy-phenyl)propionate hydroxylase: BMA10229_A2685.
* Phenylpropanoate <=> cis-3-(Carboxy-ethyl)-3,5-cyclo-hexadiene-1,2-diol. Phenylpropanoate + Oxygen + NADH + H+ <=> cis-3-(Carboxy-ethyl)-3,5-cyclo-hexadiene-1,2-diol + NAD+ (R06782, EC 1.14.12.19). Catalysed by 3-phenylpropionate/trans-cinnamate dioxygenase ferredoxin reductase component: BMA10229_0585; 3-phenylpropionate/trans-cinnamate dioxygenase ferredoxin component: BMA10229_0597.
* 4-Chlorocatechol <=> 3-Chloro-cis,cis-muconate. 4-Chlorocatechol + Oxygen <=> 3-Chloro-cis,cis-muconate (R04258, EC 1.13.11.1). Catalysed by catechol 1,2-dioxygenase: catA.
* cis-2-Chloro-4-carboxymethylenebut-2-en-1,4-olide <=> 2-Chloromaleylacetate. cis-2-Chloro-4-carboxymethylenebut-2-en-1,4-olide + H2O <=> 2-Chloromaleylacetate (R05511, EC 3.1.1.45). Catalysed by carboxymethylenebutenolidase: BMA10229_1699, BMA10229_A1705.
* trans-4-Carboxymethylenebut-2-en-4-olide <=> 2-Maleylacetate. trans-4-Carboxymethylenebut-2-en-4-olide + H2O <=> 2-Maleylacetate (R06838, EC 3.1.1.45). Catalysed by carboxymethylenebutenolidase: BMA10229_1699, BMA10229_A1705.
* Biuret <=> Urea-1-carboxylate. Biuret + H2O <=> Urea-1-carboxylate + Ammonia (R05563, EC 3.5.1.84). Catalysed by biuret amidohydrolase: BMA10229_1547.
* D-Mannonate <=> 2-Dehydro-3-deoxy-D-gluconate. D-Mannonate <=> 2-Dehydro-3-deoxy-D-gluconate + H2O (R05606, EC 4.2.1.8). Catalysed by mannonate dehydratase: BMA10229_0694.
* Ferulate <=> Feruloyl-CoA. Ferulate + CoA + ATP <=> Feruloyl-CoA + Products of ATP breakdown (R05744, EC 6.2.1.34). Catalysed by trans-feruloyl-CoA synthase: fcs (BMA10229_A1574).
* N-Cyclohexylformamide <=> Cyclohexyl isocyanide. N-Cyclohexylformamide <=> Cyclohexyl isocyanide + H2O (R05771, EC 4.2.1.103). Catalysed by cyclohexyl-isocyanide hydratase: BMA10229_1610.
* (4S,7R)-4-Isopropenyl-7-methyl-2-oxo-oxepanone <=> (3S)-6-Hydroxy-3-isopropenyl-heptanoate. (4S,7R)-4-Isopropenyl-7-methyl-2-oxo-oxepanone + H2O <=> (3S)-6-Hydroxy-3-isopropenyl-heptanoate (R06392, EC 3.1.1.83). Catalysed by epsilon-lactone hydrolase: BMA10229_A2303.
* 2,5-Dichloro-carboxymethylenebut-2-en-4-olide <=> 2,5-Dichloro-4-oxohex-2-enedioate. 2,5-Dichloro-carboxymethylenebut-2-en-4-olide + H2O <=> 2,5-Dichloro-4-oxohex-2-enedioate (R06835, EC 3.1.1.45). Catalysed by carboxymethylenebutenolidase: BMA10229_1699, BMA10229_A1705.
* 4-Hydroxyphenacyl alcohol <=> 4-Hydroxybenzoate. 4-Hydroxyphenacyl alcohol + Oxygen <=> 4-Hydroxybenzoate + Formate (R01305, EC 1.13.11.41). Catalysed by 2,4'-dihydroxyacetophenone dioxygenase: BMA10229_0151.
* 1-Hydroxymethylnaphthalene <=> 1-Naphthaldehyde. 1-Hydroxymethylnaphthalene + NAD+ <=> 1-Naphthaldehyde + NADH + H+ (R06917, EC 1.1.1.1). Catalysed by S-(hydroxymethyl)glutathione dehydrogenase / alcohol dehydrogenase: BMA10229_A2456.
* (2-Naphthyl)methanol <=> 2-Naphthaldehyde. (2-Naphthyl)methanol + NAD+ <=> 2-Naphthaldehyde + NADH + H+ (R06927, EC 1.1.1.1). Catalysed by S-(hydroxymethyl)glutathione dehydrogenase / alcohol dehydrogenase: BMA10229_A2456.
* 2-Phenylacetamide <=> Phenylacetic acid. 2-Phenylacetamide + H2O <=> Phenylacetic acid + Ammonia (R02540, EC 3.5.1.4). Catalysed by amidase: BMA10229_0577, pam, BMA10229_A0768, nylA.
* alpha-Oxo-benzeneacetic acid <=> Benzaldehyde. alpha-Oxo-benzeneacetic acid <=> Benzaldehyde + CO2 (R01764, EC 4.1.1.7). Catalysed by benzoylformate decarboxylase: mdlC.
* Thiobenzamide <=> Thiobenzamide S-oxide. Thiobenzamide + Oxygen + NADPH + H+ <=> Thiobenzamide S-oxide + NADP+ + H2O (R07836, EC 1.14.13.-). Catalysed by monooxygenase: BMA10229_1537.
* Thiobenzamide S-oxide <=> Thiobenzamide S,S-dioxide. Thiobenzamide S-oxide + NADPH + H+ + Oxygen <=> Thiobenzamide S,S-dioxide + NADP+ + H2O (R07837, EC 1.14.13.-). Catalysed by monooxygenase: BMA10229_1537.
* Benzamide <=> Benzoate. Benzamide + H2O <=> Benzoate + Ammonia (R05590, EC 3.5.1.4). Catalysed by amidase: BMA10229_0577, pam, BMA10229_A0768, nylA.
* 2-Fluorobenzoate <=> 2-Fluorocyclohexadiene-cis,cis-1,2-diol-1-carboxylate. 2-Fluorobenzoate + NADH + H+ + Oxygen <=> 2-Fluorocyclohexadiene-cis,cis-1,2-diol-1-carboxylate + NAD+ (R08100, EC 1.14.12.10). Catalysed by benzoate/toluate 1,2-dioxygenase subunit alpha: benA; benzoate/toluate 1,2-dioxygenase subunit beta: benB; benzoate/toluate 1,2-dioxygenase reductase component: benC.
* 2-Fluorobenzoate <=> 6-Fluorocyclohexadiene-cis,cis-1,2-diol-1-carboxylate. 2-Fluorobenzoate + NADH + H+ + Oxygen <=> 6-Fluorocyclohexadiene-cis,cis-1,2-diol-1-carboxylate + NAD+ (R08101, EC 1.14.12.10). Catalysed by benzoate/toluate 1,2-dioxygenase subunit alpha: benA; benzoate/toluate 1,2-dioxygenase subunit beta: benB; benzoate/toluate 1,2-dioxygenase reductase component: benC.
* 3-Fluorocatechol <=> 2-Fluoro-cis,cis-muconate. 3-Fluorocatechol + Oxygen <=> 2-Fluoro-cis,cis-muconate (R08114, EC 1.13.11.1). Catalysed by catechol 1,2-dioxygenase: catA.
* 5-Fluoromuconolactone <=> 2-Maleylacetate. 5-Fluoromuconolactone + H2O <=> 2-Maleylacetate + Hydrofluoric acid (R08120, EC 3.1.1.45). Catalysed by carboxymethylenebutenolidase: BMA10229_1699, BMA10229_A1705.
* 4-Fluorocatechol <=> 3-Fluoro-cis,cis-muconate. 4-Fluorocatechol + Oxygen <=> 3-Fluoro-cis,cis-muconate (R08115, EC 1.13.11.1). Catalysed by catechol 1,2-dioxygenase: catA.
* 3-Fluoro-cis,cis-muconate <=> 4-Fluoromuconolactone (R08116, EC 5.5.1.1). Catalysed by muconate cycloisomerase: catB.
* 4-Fluoromuconolactone <=> 2-Maleylacetate. 4-Fluoromuconolactone + H2O <=> 2-Maleylacetate + Hydrofluoric acid (R08121, EC 3.1.1.45). Catalysed by carboxymethylenebutenolidase: BMA10229_1699, BMA10229_A1705.
* 3-Fluorobenzoate <=> 3-Fluorocyclohexadiene-cis,cis-1,2-diol-1-carboxylate. 3-Fluorobenzoate + NADH + Oxygen + H+ <=> 3-Fluorocyclohexadiene-cis,cis-1,2-diol-1-carboxylate + NAD+ (R08108, EC 1.14.12.10). Catalysed by benzoate/toluate 1,2-dioxygenase subunit alpha: benA; benzoate/toluate 1,2-dioxygenase subunit beta: benB; benzoate/toluate 1,2-dioxygenase reductase component: benC.
* 3-Fluorocyclohexadiene-cis,cis-1,2-diol-1-carboxylate <=> 3-Fluorocatechol. 3-Fluorocyclohexadiene-cis,cis-1,2-diol-1-carboxylate + NAD+ <=> 3-Fluorocatechol + NADH + CO2 + H+ (R08111, EC 1.3.1.25). Catalysed by dihydroxycyclohexadiene carboxylate dehydrogenase: benD.
* 3-Fluorobenzoate <=> 5-Fluorocyclohexadiene-cis,cis-1,2-diol-1-carboxylate. 3-Fluorobenzoate + NADH + H+ + Oxygen <=> 5-Fluorocyclohexadiene-cis,cis-1,2-diol-1-carboxylate + NAD+ (R08109, EC 1.14.12.10). Catalysed by benzoate/toluate 1,2-dioxygenase subunit alpha: benA; benzoate/toluate 1,2-dioxygenase subunit beta: benB; benzoate/toluate 1,2-dioxygenase reductase component: benC.
* 5-Fluorocyclohexadiene-cis,cis-1,2-diol-1-carboxylate <=> 4-Fluorocatechol. 5-Fluorocyclohexadiene-cis,cis-1,2-diol-1-carboxylate + NAD+ <=> 4-Fluorocatechol + NADH + CO2 + H+ (R08112, EC 1.3.1.25). Catalysed by dihydroxycyclohexadiene carboxylate dehydrogenase: benD.
* 4-Fluorobenzoate <=> 4-Fluorocyclohexadiene-cis,cis-1,2-diol-1-carboxylate. 4-Fluorobenzoate + NADH + H+ + Oxygen <=> 4-Fluorocyclohexadiene-cis,cis-1,2-diol-1-carboxylate + NAD+ (R08110, EC 1.14.12.10). Catalysed by benzoate/toluate 1,2-dioxygenase subunit alpha: benA; benzoate/toluate 1,2-dioxygenase subunit beta: benB; benzoate/toluate 1,2-dioxygenase reductase component: benC.
* 4-Fluorocyclohexadiene-cis,cis-1,2-diol-1-carboxylate <=> 4-Fluorocatechol. 4-Fluorocyclohexadiene-cis,cis-1,2-diol-1-carboxylate + NAD+ <=> 4-Fluorocatechol + NADH + CO2 + H+ (R08113, EC 1.3.1.25). Catalysed by dihydroxycyclohexadiene carboxylate dehydrogenase: benD.
* L-Fucono-1,5-lactone <=> L-Fuconate. L-Fucono-1,5-lactone + H2O <=> L-Fuconate (R10689, EC 3.1.1.120). Catalysed by L-fucono-1,5-lactonase: BMA10229_0824.
* 2-Dehydro-3-deoxy-L-fuconate <=> 2,4-Diketo-3-deoxy-L-fuconate. 2-Dehydro-3-deoxy-L-fuconate + NAD+ <=> 2,4-Diketo-3-deoxy-L-fuconate + NADH + H+ (R10690, EC 1.1.1.434). Catalysed by 2-dehydro-3-deoxy-L-fuconate 4-dehydrogenase: BMA10229_0823.
* Tetrachlorocatechol <=> Tetrachloro-cis,cis-muconate. Tetrachlorocatechol + Oxygen <=> Tetrachloro-cis,cis-muconate (R09134, EC 1.13.11.1). Catalysed by catechol 1,2-dioxygenase: catA.
* 2,3,5-Trichlorodienelactone <=> 2,3,5-Trichloromaleylacetate. 2,3,5-Trichlorodienelactone + H2O <=> 2,3,5-Trichloromaleylacetate (R09136, EC 3.1.1.45). Catalysed by carboxymethylenebutenolidase: BMA10229_1699, BMA10229_A1705.
* 3-Chloro-2-methyldienelactone <=> 3-Chloro-2-methylmaleylacetate. 3-Chloro-2-methyldienelactone + H2O <=> 3-Chloro-2-methylmaleylacetate (R09220, EC 3.1.1.45). Catalysed by carboxymethylenebutenolidase: BMA10229_1699, BMA10229_A1705.
* 2-Chloro-5-methyl-cis-dienelactone <=> 2-Chloro-5-methylmaleylacetate. 2-Chloro-5-methyl-cis-dienelactone + H2O <=> 2-Chloro-5-methylmaleylacetate (R09222, EC 3.1.1.45). Catalysed by carboxymethylenebutenolidase: BMA10229_1699, BMA10229_A1705.
* 1D-chiro-Inositol <=> 1-Keto-D-chiro-inositol. 1D-chiro-Inositol + NAD+ <=> 1-Keto-D-chiro-inositol + NADH + H+ (R09951, EC 1.1.1.369). Catalysed by myo-inositol 2-dehydrogenase / D-chiro-inositol 1-dehydrogenase: BMA10229_A0430, BMA10229_A0431.
* Methanesulfonic acid <=> Sulfite. Methanesulfonic acid + Reduced FMN + Oxygen <=> FMN + Sulfite + H2O + Formaldehyde (R10206, EC 1.14.14.34, 1.14.14.5). Catalysed by FMN reductase: BMA10229_0904; alkanesulfonate monooxygenase: ssuD (BMA10229_A0382).
* beta-L-Fucopyranose <=> L-Fucono-1,5-lactone. beta-L-Fucopyranose + NADP+ <=> L-Fucono-1,5-lactone + NADPH + H+ (R13105, EC 1.1.1.435). Catalysed by L-fucose dehydrogenase: BMA10229_0820.
* 3,24-Dioxocholest-4-en-26-oyl-CoA <=> 3-Oxochol-4-en-24-oyl-CoA. 3,24-Dioxocholest-4-en-26-oyl-CoA + CoA <=> 3-Oxochol-4-en-24-oyl-CoA + Propanoyl-CoA (R13467, EC 2.3.1.16). Catalysed by acetyl-CoA acyltransferase: BMA10229_A2332.
* 3,22-Dioxochol-4-en-24-oyl-CoA <=> 3-Oxopregnene-20-carboxyl-CoA. 3,22-Dioxochol-4-en-24-oyl-CoA + CoA <=> 3-Oxopregnene-20-carboxyl-CoA + Acetyl-CoA (R13471, EC 2.3.1.16). Catalysed by acetyl-CoA acyltransferase: BMA10229_A2332.
* 3-[(3aS,4S,5R,7aS)-5-Hydroxy-7a-methyl-1-oxooctahydro-1H-inden-4-yl]-3-oxopropanoyl-CoA <=> (3aS,4S,5R,7aS)-5-Hydroxy-7a-methyl-1-oxooctahydro-1H-indene-4-carboxyl-CoA + Acetyl-CoA. 3-[(3aS,4S,5R,7aS)-5-Hydroxy-7a-methyl-1-oxooctahydro-1H-inden-4-yl]-3-oxopropanoyl-CoA + CoA <=> (3aS,4S,5R,7aS)-5-Hydroxy-7a-methyl-1-oxooctahydro-1H-indene-4-carboxyl-CoA + Acetyl-CoA (R13479, EC 2.3.1.16). Catalysed by acetyl-CoA acyltransferase: BMA10229_A2332.
* 9-Carboxy-6-methyl-3,7-dioxononanoyl-CoA <=> 7-Carboxy-4-methyl-5-oxoheptanoyl-CoA. 9-Carboxy-6-methyl-3,7-dioxononanoyl-CoA + CoA <=> 7-Carboxy-4-methyl-5-oxoheptanoyl-CoA + Acetyl-CoA (R13483, EC 2.3.1.16). Catalysed by acetyl-CoA acyltransferase: BMA10229_A2332.
* Guanidine <=> Carboxyguanidine. ATP + Guanidine + HCO3- <=> ADP + Orthophosphate + Carboxyguanidine (R13626, EC 6.3.4.26). Catalysed by urea/guanidine carboxylase: BMA10229_1181.

Other genes on the map:
* fdx (BMA10229_A3108): 2Fe-2S ferredoxin [K04755]
* BMA10229_0837: p-hydroxycinnamoyl CoA hydratase/lyase [K18383; EC 4.1.2.61]

Name of this pathway: Microbial metabolism in diverse environments - Burkholderia mallei NCTC 10229
KEGG pathway bml01120

Modules complete in this genome:
* Pentose phosphate pathway (Pentose phosphate cycle) (M00004)
* Pentose phosphate pathway, oxidative phase, glucose-6P => ribulose-5P (M00006)
* Pentose phosphate pathway, non-oxidative phase, fructose-6P => ribose-5P (M00007)
* Entner-Doudoroff pathway, glucose-6P => glyceraldehyde-3P + pyruvate (M00008)
* Assimilatory sulfate reduction, sulfate => H2S (M00176)
* Homoprotocatechuate degradation, homoprotocatechuate => 2-oxohept-3-enedioate (M00533)
* Assimilatory nitrate reduction, nitrate => ammonia (M00531)
* Dissimilatory nitrate reduction, nitrate => ammonia (M00530)
* Benzoate degradation, benzoate => catechol / methylbenzoate => methylcatechol (M00551)
* Anthranilate degradation, anthranilate => catechol (M00637)
* Catechol ortho-cleavage, catechol => 3-oxoadipate (M00568)
* CAM (Crassulacean acid metabolism), dark (M00168)
* Methylcitrate cycle (M00982)

Related pathways:
* Glycolysis / Gluconeogenesis; Citrate cycle (TCA cycle); Pentose phosphate pathway; Fructose and mannose metabolism; Ascorbate and aldarate metabolism; Purine metabolism; Glycine, serine and threonine metabolism; Lysine biosynthesis; Lysine degradation; Tyrosine metabolism; Phenylalanine metabolism; Chlorocyclohexane and chlorobenzene degradation; Benzoate degradation; Fluorobenzoate degradation; Phosphonate and phosphinate metabolism; Inositol phosphate metabolism; Pyruvate metabolism; Xylene degradation; Toluene degradation; Chloroalkane and chloroalkene degradation; Naphthalene degradation; Aminobenzoate degradation; Glyoxylate and dicarboxylate metabolism; Styrene degradation; Methane metabolism; Carbon fixation by Calvin cycle; Other carbon fixation pathways; Vitamin B6 metabolism; Nicotinate and nicotinamide metabolism; Atrazine degradation; Limonene degradation; Pinene, camphor and geraniol degradation; Nitrogen metabolism; Sulfur metabolism; Caprolactam degradation; Steroid degradation
